# De Novo Triacylglycerol Biosynthesis TG(20:0/12:0/8:0) (SMP0104566, PW105607)

Organism: Rattus norvegicus
Category: Metabolic

## Description
A triglyceride (TG, triacylglycerol, TAG, or triacylglyceride) is an ester derived from glycerol and three fatty acids. Triglycerides are the main constituents of body fat in humans and other animals, as well as vegetable fat. They are also present in the blood to enable the bidirectional transference of adipose fat and blood glucose from the liver, and are a major component of human skin oils (Wikipedia). De novo biosynthesis of triglycerides is also known as the phosphatidic acid pathway, and it is mainly associated with the liver and adipose tissue. All membrane-localized enzymes are coloured dark green in the image. First, dihydroxyacetone phosphate (or glycerone phosphate) from glycolysis is used by the cytosolic enzyme glycerol-3-phosphate dehydrogenase [NAD(+)] to synthesize sn-glycerol 3-phosphate. Second, the mitochondrial outer membrane enzyme glycerol-3-phosphate acyltransferase esterifies an acyl-group to the sn-1 position of sn-glycerol 3-phosphate to form 1-acyl-sn-glycerol 3-phosphate (lysophosphatidic acid or LPA). The next three steps are localized to the endoplasmic reticulum membrane. The enzyme 1-acyl-sn-glycerol-3-phosphate acyltransferase converts LPA into phosphatidic acid (1,2-diacyl-sn-glycerol 3-phosphate) by esterifying an acyl-group to the sn-2 position of the glycerol backbone. Next, magnesium-dependent phosphatidate phosphatase catalyzes the conversion of phosphatidic acid into diacylglycerol. Last, the enzyme diacylglycerol O-acyltransferase synthesizes triacylglycerol from diacylglycerol and a fatty acyl-CoA.

## Proteins
Glycerol-3-phosphate dehydrogenase [NAD(+)] (Gpd1l, D3ZAP9); Glycerol-3-phosphate acyltransferase 2, mitochondrial (Gpat2, D3ZI76); 1-acylglycerol-3-phosphate O-acyltransferase 1; Lipin 2; Diacylglycerol O-acyltransferase 1 (Dgat1, Q9ERM3)

## Metabolites
Coenzyme A; DG(20:0/12:0/0:0); Dihydroxyacetone phosphate; Eicosanoyl-CoA; Glycerol 3-phosphate; Hydrogen Ion; LPA(20:0/0:0); Lauroyl-CoA; NAD; NADH; Octanoyl-CoA; PA(20:0/12:0); Phosphate; TG(20:0/12:0/8:0); Water

## Reactions and transport
1. NADH + Dihydroxyacetone phosphate + Hydrogen Ion => NAD + Glycerol 3-phosphate; catalyst: Glycerol-3-phosphate dehydrogenase [NAD(+)], cytoplasmic (Gpd1l)
2. Eicosanoyl-CoA + Glycerol 3-phosphate => Coenzyme A + LPA(20:0/0:0); catalyst: Glycerol-3-phosphate acyltransferase 2, mitochondrial (Gpat2)
3. Transport: LPA(20:0/0:0) [Mitochondrial Outer Membrane] => LPA(20:0/0:0) [Endoplasmic Reticulum Membrane]
4. LPA(20:0/0:0) + Lauroyl-CoA => Coenzyme A + PA(20:0/12:0); catalyst: 1-acylglycerol-3-phosphate O-acyltransferase 1
5. Water + PA(20:0/12:0) => DG(20:0/12:0/0:0) + Phosphate; catalyst: Lipin 2
6. DG(20:0/12:0/0:0) + Octanoyl-CoA => Coenzyme A + TG(20:0/12:0/8:0); catalyst: Diacylglycerol O-acyltransferase (Dgat1)

## Linked pathways
Glycolysis via Dihydroxyacetone phosphate